L_lactis_NZ9000 (DriesClose/Validation-PaRMMoSaHN): pentose phosphate pathway (partial)
Organism: an organism or community that the file does not name
11 reactions and 3 genes.

reaction | equation | compartment | EC | gene rule | PMID
rxn01116_c0: D-Ribulose-5-phosphate 3-epimerase | D-Ribulose5-phosphate <-> D-Xylulose5-phosphate | cytosol | 5.1.3.1 | KDHFCO_05000 or KDHFCO_11400 | -
rxn00785_c0: D-Fructose 6-phosphate:D-glyceraldehyde-3-phosphate glycolaldehyde transferase | D-fructose-6-phosphate + Glyceraldehyde3-phosphate <-> D-Xylulose5-phosphate + D-Erythrose4-phosphate | cytosol | 2.2.1.1 | KDHFCO_04545 | -
rxn01200_c0: Sedoheptulose-7-phosphate:D-glyceraldehyde-3-phosphate glycolaldehyde transferase | Glyceraldehyde3-phosphate + Sedoheptulose7-phosphate <-> ribose-5-phosphate + D-Xylulose5-phosphate | cytosol | 2.2.1.1 | KDHFCO_04545 | -
rxn04443_c0: sedoheptulose-7-phosphate:D-glyceraldehyde-3-phosphate glycolaldehydetransferase | ribose-5-phosphate + Aminofructose 6-phosphate <-> Sedoheptulose7-phosphate + Iminoerythrose 4-phosphate | cytosol | 2.2.1.1 | KDHFCO_04545 | -
rxn04678_c0: D-Sedoheptulose-7-phosphate:thiamin diphosphate glycolaldehydetransferase | TPP + Sedoheptulose7-phosphate <-> ribose-5-phosphate + 2-(1,2-Dihydroxyethyl)-TPP | cytosol | 2.2.1.1 | KDHFCO_04545 | -
rxn04676_c0: D-xylulose-5-phosphate:thiamin diphosphate glycolaldehydetransferase | TPP + D-Xylulose5-phosphate <-> Glyceraldehyde3-phosphate + 2-(1,2-Dihydroxyethyl)-TPP | cytosol | 2.2.1.1 | KDHFCO_04545 | -
rxn15228_c0: Sedoheptulose-7-phosphate:D-glyceraldehyde-3-phosphate glycolaldehyde transferase | Glyceraldehyde3-phosphate + Sedoheptulose7-phosphate <-> D-Xylulose5-phosphate + alpha-D-Ribose 5-phosphate | cytosol | 2.2.1.1 | KDHFCO_04545 | -
rxn15271_c0: beta-D-Fructose 6-phosphate:D-glyceraldehyde-3-phosphate glycolaldehyde transferase | Glyceraldehyde3-phosphate + 6-O-phosphonato-beta-D-fructofuranose <-> D-Xylulose5-phosphate + D-Erythrose4-phosphate | cytosol | 2.2.1.1 | KDHFCO_04545 | -
rxn15630_c0: sedoheptulose-7-phosphate:D-glyceraldehyde-3-phosphate glycolaldehydetransferase | Aminofructose 6-phosphate + alpha-D-Ribose 5-phosphate <-> Sedoheptulose7-phosphate + Iminoerythrose 4-phosphate | cytosol | 2.2.1.1 | KDHFCO_04545 | -
rxn15640_c0: D-Sedoheptulose-7-phosphate:thiamin diphosphate glycolaldehydetransferase | TPP + Sedoheptulose7-phosphate <-> 2-(1,2-Dihydroxyethyl)-TPP + alpha-D-Ribose 5-phosphate | cytosol | 2.2.1.1 | KDHFCO_04545 | -
rxn33862_c0: Ribulose Phosphate 3 Epimerase | L-ribulose-5-phosphate <-> L-Xylulose 5-phosphate | cytosol | 5.1.3.1 | KDHFCO_05000 or KDHFCO_11400 | -